A KEGG organism pathway
Organism: Afipia carboxidovorans OM5 (Mississippi) (Prokaryotes > Bacteria > Alphaproteobacteria > Afipia)
The steps and any description are KEGG's general ones. This genome's genes are matched to them by orthology.

Genes
* dnaQ (OCAR_4388): DNA polymerase III, epsilon subunit [K02342; EC 2.7.7.7]
* OCAR_5953: DNA polymerase III subunit alpha [K02337; EC 2.7.7.7]
* OCAR_7545: DNA polymerase III, subunits gamma and tau [K02343; EC 2.7.7.7]
* OCAR_6126: DNA polymerase III subunit delta [K02341; EC 2.7.7.7]
* holA (OCAR_4365): DNA polymerase III, delta subunit [K02340; EC 2.7.7.7]
* OCAR_6351: DNA polymerase III subunit chi [K02339; EC 2.7.7.7]
* dnaN (OCAR_4536): DNA polymerase III, beta subunit [K02338; EC 2.7.7.7]
* dnaB (OCAR_6377): replicative DNA helicase [K02314; EC 5.6.2.3]
* OCAR_5140: DNA primase [K02316; EC 2.7.7.101]
* OCAR_6235: single-stranded DNA-binding protein (SSB) [K03111]
* OCAR_5539: single-stranded DNA-binding protein (SSB) [K03111]
* OCAR_7689: single-strand binding protein family [K03111]
* OCAR_7645: single-strand binding protein family [K03111]
* rnhA (OCAR_7329): ribonuclease HI [K03469; EC 3.1.26.4]
* OCAR_5540: ribonuclease HI (RNase HI) [K03469; EC 3.1.26.4]
* OCAR_6972: ribonuclease HII (RNase HII) [K03470; EC 3.1.26.4]
* OCAR_7567: DNA polymerase I (POL I) [K02335; EC 2.7.7.7]
* ligA (OCAR_5254): DNA ligase, NAD-dependent [K01972; EC 6.5.1.2]

The pathway described above: DNA replication - Afipia carboxidovorans OM5 (Mississippi)
KEGG pathway oca03030
Class: Genetic Information Processing > Replication and repair

A complex network of interacting proteins and enzymes is required for DNA replication. Generally, DNA replication follows a multistep enzymatic pathway. At the DNA replication fork, a DNA helicase (DnaB or MCM complex) precedes the DNA synthetic machinery and unwinds the duplex parental DNA in cooperation with the SSB or RPA. On the leading strand, replication occurs continuously in a 5 to 3 direction, whereas on the lagging strand, DNA replication occurs discontinuously by synthesis and joining of short Okazaki fragments. In prokaryotes, the leading strand replication apparatus consists of a DNA polymerase (pol III core), a sliding clamp (beta), and a clamp loader (gamma delta complex). The DNA primase (DnaG) is needed to form RNA primers. Normally, during replication of the lagging-strand DNA template, an RNA primer is removed either by an RNase H or by the 5 to 3 exonuclease activity of DNA pol I, and the DNA ligase joins the Okazaki fragments. In eukaryotes, three DNA polymerases (alpha, delta, and epsilon) have been identified. DNA primase forms a permanent complex with DNA polymerase alpha. PCNA and RFC function as a clamp and a clamp loader. FEN 1 and RNase H1 remove the RNA from the Okazaki fragments and DNA ligase I joins the DNA.
